Pentose phosphate pathway in Escherichia coli (genome 562.11479)
Subsystem of BiGGr 562_11479, a genome-scale metabolic model of Escherichia coli (genome 562.11479). It holds 12 reactions and 13 genes.
The model file names no subsystems; reactions are grouped by the subsystem or pathway that their identifiers have in BiGG, VMH, KEGG or MetaCyc, so a group may be only a fragment of its pathway.

1. glucose 6-phosphate dehydrogenase (G6PDH2r), EC 1.1.1.363, 1.1.1.49
   D-glucopyranose 6-phosphate(2-) + NADP(3-) <-> 6-O-phosphonato-D-glucono-1,5-lactone(2-) + hydron + NADPH(4-)  (cytosol)
   Genes: FHEAKKOM_04554
   Rhea 15841

2. 6-phosphogluconolactonase (PGL), EC 3.1.1.31
   6-O-phosphonato-D-glucono-1,5-lactone(2-) + H2O -> 6-phosphonatooxy-D-gluconate + hydron  (cytosol)
   Genes: FHEAKKOM_00659
   Rhea 12556

3. 6-phosphogluconate dehydratase (EDD), EC 4.2.1.12
   6-phosphonatooxy-D-gluconate -> 2-dehydro-3-deoxy-6-phosphonato-D-gluconate(3-) + H2O  (cytosol)
   Genes: FHEAKKOM_04555
   Rhea 17277

4. 2-dehydro-3-deoxy-phosphogluconate aldolase (EDA), EC 4.1.2.14, 4.1.2.55
   2-dehydro-3-deoxy-6-phosphonato-D-gluconate(3-) -> glyceraldehyde 3-phosphate(2-) + pyruvate  (cytosol)
   Genes: FHEAKKOM_04556

5. transaldolase (TALA), EC 2.2.1.2
   glyceraldehyde 3-phosphate(2-) + sedoheptulose 7-phosphate(2-) <-> D-erythrose 4-phosphate(2-) + beta-D-fructofuranose 6-phosphate(2-)  (cytosol)
   Genes: FHEAKKOM_01423 or FHEAKKOM_03806

6. Sedoheptulose 1,7-bisphosphate D-glyceraldehyde-3-phosphate-lyase (FBA3), EC 4.1.2, 4.1.2.13
   sedoheptulose 1,7-bisphosphate(4-) <-> glycerone phosphate(2-) + D-erythrose 4-phosphate(2-)  (cytosol)
   Genes: FHEAKKOM_03299
   Rhea 30167

7. transketolase (TKT2), EC 2.2.1.1
   D-erythrose 4-phosphate(2-) + D-xylulose 5-phosphate(2-) <-> beta-D-fructofuranose 6-phosphate(2-) + glyceraldehyde 3-phosphate(2-)  (cytosol)
   Genes: FHEAKKOM_03285 or FHEAKKOM_03805

8. transketolase (TKT1), EC 2.2.1.1
   D-ribofuranose 5-phosphate(2-) + D-xylulose 5-phosphate(2-) <-> glyceraldehyde 3-phosphate(2-) + sedoheptulose 7-phosphate(2-)  (cytosol)
   Genes: FHEAKKOM_03285 or FHEAKKOM_03805

9. phosphofructokinase (s7p) (PFK_3), EC 2.7.1, 2.7.1.11
   ATP(4-) + sedoheptulose 7-phosphate(2-) -> ADP(3-) + hydron + sedoheptulose 1,7-bisphosphate(4-)  (cytosol)
   Genes: FHEAKKOM_02111
   Rhea 31443

10. phosphogluconate dehydrogenase (GND), EC 1.1.1.351, 1.1.1.44
   6-phosphonatooxy-D-gluconate + NADP(3-) -> CO2 + NADPH(4-) + D-ribulose 5-phosphate(2-)  (cytosol)
   Genes: FHEAKKOM_04239
   Rhea 10116

11. ribulose 5-phosphate 3-epimerase (RPE), EC 5.1.3.1
   D-ribulose 5-phosphate(2-) <-> D-xylulose 5-phosphate(2-)  (cytosol)
   Genes: FHEAKKOM_02697
   Rhea 13677

12. ribose-5-phosphate isomerase (RPI), EC 5.3.1.6
   D-ribofuranose 5-phosphate(2-) <-> D-ribulose 5-phosphate(2-)  (cytosol)
   Genes: FHEAKKOM_03310

Genes: FHEAKKOM_02111, FHEAKKOM_04556, FHEAKKOM_00659, FHEAKKOM_02697, FHEAKKOM_01423, FHEAKKOM_03806, FHEAKKOM_03285, FHEAKKOM_03805, FHEAKKOM_04555, FHEAKKOM_04239, FHEAKKOM_04554, FHEAKKOM_03299, FHEAKKOM_03310